# Propanoate metabolism - Desulfuromonas sp. AOP6
KEGG pathway dep00640
Organism: Desulfuromonas sp. AOP6 (Prokaryotes > Bacteria > Thermodesulfobacteriota > Desulfuromonas)
Derived from the reference map by orthology, which does not show that the pathway is active here.
Class: Metabolism > Carbohydrate metabolism

Propanoyl-CoA metabolism, propanoyl-CoA => succinyl-CoA (module M00741, partly present)
Step 1: Propanoyl-CoA => (S)-Methylmalonyl-CoA. Reaction R01859. No gene is listed for this step.
Step 2: (S)-Methylmalonyl-CoA <=> (R)-Methylmalonyl-CoA. (R)-Methylmalonyl-CoA <=> (S)-Methylmalonyl-CoA (R02765, EC 5.1.99.1). Catalysed by methylmalonyl-CoA/ethylmalonyl-CoA epimerase: mceE (AOP6_2905).
Step 3: (R)-Methylmalonyl-CoA <=> Succinyl-CoA (R00833, EC 5.4.99.2). Catalysed by methylmalonyl-CoA mutase, N-terminal domain: AOP6_2906; methylmalonyl-CoA mutase, C-terminal domain: AOP6_1763.

Further reactions
* Propanoyl-CoA <=> Propenoyl-CoA. Electron-transferring flavoprotein + Propanoyl-CoA <=> Reduced electron-transferring flavoprotein + Propenoyl-CoA (R04432, EC 1.3.8.1). Catalysed by butyryl-CoA dehydrogenase: AOP6_1738, bcd (AOP6_1744).
* Propenoyl-CoA <=> 3-Hydroxypropionyl-CoA. 3-Hydroxypropionyl-CoA <=> Propenoyl-CoA + H2O (R03045, EC 4.2.1.17). Catalysed by 3-hydroxyacyl-CoA dehydrogenase / enoyl-CoA hydratase / 3-hydroxybutyryl-CoA epimerase: fadJ (AOP6_2140).
* (Z)-But-2-ene-1,2,3-tricarboxylate <=> (2S,3R)-3-Hydroxybutane-1,2,3-tricarboxylate. (2S,3R)-3-Hydroxybutane-1,2,3-tricarboxylate <=> (Z)-But-2-ene-1,2,3-tricarboxylate + H2O (R04425, EC 4.2.1.99). Catalysed by aconitate hydratase 2 / 2-methylisocitrate dehydratase: acnB (AOP6_2040); aconitate hydratase A / 2-methylisocitrate dehydratase: AOP6_2587.
* Propanoyl phosphate <=> Propanoyl-CoA. Propanoyl-CoA + Orthophosphate <=> Propanoyl phosphate + CoA (R00921, EC 2.3.1.8). Catalysed by phosphate acetyltransferase: pta (AOP6_0755).
* Enzyme N6-(dihydrolipoyl)lysine => Enzyme N6-(lipoyl)lysine. Enzyme N6-(dihydrolipoyl)lysine + NAD+ <=> Enzyme N6-(lipoyl)lysine + NADH + H+ (R07618, EC 1.8.1.4). Catalysed by dihydrolipoyl dehydrogenase: lpdA-1 (AOP6_0405).
* Propanoate <=> Propanoyl phosphate. ATP + Propanoate <=> ADP + Propanoyl phosphate (R01353, EC 2.7.2.1). Catalysed by acetate kinase: ackA_1 (AOP6_0756), ackA_2 (AOP6_2423).
* Propenoyl-CoA => Propanoyl-CoA. Propanoyl-CoA + NADP+ <=> Propenoyl-CoA + NADPH + H+ (R00919, EC 1.3.1.-). Catalysed by acrylyl-CoA reductase (NADPH): AOP6_2547.
* Acetyl-CoA => Malonyl-CoA. ATP + Acetyl-CoA + HCO3- <=> ADP + Orthophosphate + Malonyl-CoA (R00742, EC 6.4.1.2). Catalysed by acetyl-CoA carboxylase, biotin carboxylase subunit: accC (AOP6_1976); acetyl-CoA carboxylase carboxyl transferase subunit alpha: accA (AOP6_1931); acetyl-CoA carboxylase carboxyl transferase subunit beta: accD (AOP6_2212); acetyl-CoA carboxylase biotin carboxyl carrier protein: accB (AOP6_1977).
* Succinate <=> Succinyl-CoA. ATP + Succinate + CoA <=> ADP + Orthophosphate + Succinyl-CoA (R00405, EC 6.2.1.5). Catalysed by succinyl-CoA synthetase alpha subunit: sucD (AOP6_2722); succinyl-CoA synthetase beta subunit: sucC (AOP6_2723).
